A KEGG organism pathway
Organism: Geobacillus sp. LC300 (Prokaryotes > Bacteria > Bacilli > Geobacillus)
Derived from the reference map by orthology, which does not show that the pathway is active here.
Only part of this genome's gene assignments is listed here.

[Reaction sequence 1]
1) D-Galactose <=> alpha-D-Galactose (R10619, EC 5.1.3.3). Catalysed by aldose 1-epimerase: IB49_01380.
2) alpha-D-Galactose => alpha-D-Galactose 1-phosphate. ATP + alpha-D-Galactose <=> ADP + alpha-D-Galactose 1-phosphate (R01092, EC 2.7.1.6). Catalysed by galactokinase: IB49_02510.
3) alpha-D-Galactose 1-phosphate + UDP-glucose <=> UDP-alpha-D-galactose + D-Glucose 1-phosphate. UDP-glucose + alpha-D-Galactose 1-phosphate <=> D-Glucose 1-phosphate + UDP-alpha-D-galactose (R00955, EC 2.7.7.12). Catalysed by UDPglucose--hexose-1-phosphate uridylyltransferase: IB49_02500.
4) UDP-alpha-D-galactose <=> UDP-glucose. UDP-glucose <=> UDP-alpha-D-galactose (R00291, EC 5.1.3.2). Catalysed by UDP-glucose 4-epimerase: IB49_09080.

[Further reactions]
- D-Tagatose 6-phosphate <=> D-Tagatose 1,6-bisphosphate. D-Tagatose 6-phosphate + ATP <=> D-Tagatose 1,6-bisphosphate + ADP (R03236, EC 2.7.1.11). Catalysed by 6-phosphofructokinase 1: IB49_05585.
- D-Tagatose 6-phosphate <=> D-Tagatose 1,6-bisphosphate. CTP + D-Tagatose 6-phosphate <=> CDP + D-Tagatose 1,6-bisphosphate (R03237, EC 2.7.1.11). Catalysed by 6-phosphofructokinase 1: IB49_05585.
- D-Tagatose 6-phosphate <=> D-Tagatose 1,6-bisphosphate. UTP + D-Tagatose 6-phosphate <=> UDP + D-Tagatose 1,6-bisphosphate (R03238, EC 2.7.1.11). Catalysed by 6-phosphofructokinase 1: IB49_05585.
- D-Tagatose 6-phosphate <=> D-Tagatose 1,6-bisphosphate. ITP + D-Tagatose 6-phosphate <=> IDP + D-Tagatose 1,6-bisphosphate (R03239, EC 2.7.1.11). Catalysed by 6-phosphofructokinase 1: IB49_05585.
- alpha-D-Glucose <=> alpha-D-Glucose 6-phosphate. ATP + alpha-D-Glucose <=> ADP + alpha-D-Glucose 6-phosphate (R01786, EC 2.7.1.2). Catalysed by glucokinase: IB49_04020.
- Sucrose => D-Glucose + D-Fructose. Sucrose + H2O <=> D-Fructose + D-Glucose (R00801, EC 3.2.1.20, 3.2.1.26). Catalysed by alpha-glucosidase: IB49_13340; beta-fructofuranosidase: IB49_09760.
- Raffinose => Melibiose. Raffinose + H2O <=> Melibiose + D-Fructose (R02410, EC 3.2.1.26). Catalysed by beta-fructofuranosidase: IB49_09760.
- Stachyose => D-Gal alpha 1->6D-Gal alpha 1->6D-Glucose. Stachyose + H2O <=> D-Gal alpha 1->6D-Gal alpha 1->6D-Glucose + D-Fructose (R03635, EC 3.2.1.26). Catalysed by beta-fructofuranosidase: IB49_09760.
- D-Glucose 1-phosphate <=> UDP-glucose. UTP + D-Glucose 1-phosphate <=> Diphosphate + UDP-glucose (R00289, EC 2.7.7.9). Catalysed by UTP--glucose-1-phosphate uridylyltransferase: IB49_08890, IB49_09155.
- D-Glucose 1-phosphate <=> alpha-D-Glucose 6-phosphate (R00959, EC 5.4.2.2). Catalysed by phosphoglucomutase: IB49_09085, IB49_13260; phosphomannomutase / phosphoglucomutase: IB49_12195.

This pathway is Galactose metabolism - Geobacillus sp. LC300.
KEGG pathway gel00052
Class: Metabolism > Carbohydrate metabolism

[Modules complete in this genome]
- Galactose degradation, Leloir pathway, galactose => alpha-D-glucose-1P (M00632)
- UDP-Gal biosynthesis, Gal => UDP-Gal (M00554)
